Lipopolysaccharide biosynthesis in an organism or community that the file does not name
Subsystem of . (ModelSEED/MicrobiomeNotebooks), a genome-scale metabolic model of an organism or community that the file does not name. It holds 8 reactions and 9 genes.
The model file names no subsystems; reactions are grouped by the subsystem or pathway that their identifiers have in BiGG, VMH, KEGG or MetaCyc, so a group may be only a fragment of its pathway.

- H2O + 3-Deoxy-D-manno-octulosonate8-phosphate => Phosphate + KDO in the cytosol. 3-Deoxy-D-manno-octulosonate-8-phosphate 8-phosphohydrolase (EC 3.1.3.45), encoded by KBDCAC_09030.
- CTP + KDO => PPi + H+ + CMP-KDO in the cytosol. CTP:3-deoxy-D-manno-octulosonate cytidylyltransferase (EC 2.7.7.38), encoded by KBDCAC_04530.
- H2O + D-Glycero-D-manno-heptose1-7-bisphosphate => Phosphate + D-Glycero-D-manno-heptose1-phosphate in the cytosol. D-glycero-beta-D-manno-heptose 1,7-bisphosphate 7-phosphohydrolase (EC 3.1.3.82), encoded by KBDCAC_03185.
- Sedoheptulose7-phosphate <=> D-Glycero-D-manno-heptose7-phosphate in the cytosol. D-glycero-beta-D-manno-heptose-7-phosphate aldose-ketose-isomerase (EC 5.3.1.28), encoded by KBDCAC_03195.
- UDP-N-acetylglucosamine + H+ + HMA => UDP-3-O-(beta-hydroxymyristoyl)-N-acetylglucosamine + ACP in the cytosol. (R)-3-Hydroxytetradecanoly-[acyl-carrier-protein]:UDP-N-acetyl-glucosamine 3-O-(3-hydroxytetradecanoyl)transferase (EC 2.3.1.129), encoded by KBDCAC_08910 or KBDCAC_09085 or KBDCAC_16490.
- GTP + 1-O-phosphonato-D-glycero-alpha-D-manno-heptopyranose <=> PPi + GDP-D-alpha-D-heptose in the cytosol. GTP:D-glycero-alpha-D-manno-heptose 1-phosphate guanylyltransferase (EC 2.7.7.71), encoded by KBDCAC_03175.
- Sedoheptulose7-phosphate <=> (5R)-5-[(1R)-1-hydroxy-2-(phosphonatooxy)ethyl]-alpha-D-lyxopyranose in the cytosol. D-glycero-alpha-D-manno-heptose 7-phosphate aldose-ketose-isomerase (EC 5.3.1.28), encoded by KBDCAC_03195.
- ATP + (5R)-5-[(1R)-1-hydroxy-2-(phosphonatooxy)ethyl]-alpha-D-lyxopyranose <=> ADP + H+ + (5R)-5-[(1R)-1-hydroxy-2-(phosphonatooxy)ethyl]-1-O-phosphonato-alpha-D-lyxopyranose in the cytosol. ATP:D-glycero-alpha-D-manno-heptose 7-phosphate 1-phosphotransferase (EC 2.7.1.168), encoded by KBDCAC_03180.

Genes: KBDCAC_09030, KBDCAC_03185, KBDCAC_03195, KBDCAC_04530, KBDCAC_08910, KBDCAC_09085, KBDCAC_16490, KBDCAC_03175, KBDCAC_03180